One subsystem of OVCAR_4_Zielinski_2017_core (PhysiCelldFBA/dfba_sbml_models), a genome-scale metabolic model of Homo sapiens: 11 reactions.
The model file names no subsystems; reactions are grouped by the subsystem or pathway that their identifiers have in BiGG, VMH, KEGG or MetaCyc, so a group may be only a fragment of its pathway.

reaction | equation | compartment | EC | gene rule | PMID
CO2 endoplasmic reticular transport via diffusion | CO2 [cytosol] <-> CO2 [endoplasmic reticulum] | several | - | - | -
COA transporter, endoplasmic reticulum | CoA [cytosol] <-> CoA [endoplasmic reticulum] | several | - | - | -
FADH2 transporter, endoplasmic reticulum | FADH2 [cytosol] -> FADH2 [endoplasmic reticulum] | several | - | - | -
FAD transporter, endoplasmic reticulum | FAD [endoplasmic reticulum] -> FAD [cytosol] | several | - | - | -
FOR transporter, endoplasmic reticulum | Formate [cytosol] <-> Formate [endoplasmic reticulum] | several | - | - | -
H2O endoplasmic reticulum transport | H2O [cytosol] <-> H2O [endoplasmic reticulum] | several | - | - | -
H transporter, endoplasmic reticulum | H+ [cytosol] <-> H+ [endoplasmic reticulum] | several | - | - | -
NADPH transporter, endoplasmic reticulum | NADPH [cytosol] -> NADPH [endoplasmic reticulum] | several | - | - | -
NADP transporter, endoplasmic reticulum | NADP+ [endoplasmic reticulum] -> NADP+ [cytosol] | several | - | - | -
O2  transport, endoplasmic reticulum | O2 [cytosol] <-> O2 [endoplasmic reticulum] | several | - | - | -
Diphosphate transporter, endoplasmic reticulum | Diphosphate [cytosol] <-> Diphosphate [endoplasmic reticulum] | several | - | - | -

Subsystem: Transport, Endoplasmic Reticular